Inositol phosphate metabolism in Streptococcus agalactiae GB00929
Subsystem of AGORA2 Streptococcus agalactiae GB00929, a genome-scale metabolic model of Streptococcus agalactiae GB00929, version 2.01. It holds 6 reactions and 5 genes.

- ATP + myo-inositol 1,3,4,6-tetrakisphosphate(8-) -> ADP + H+ + myo-inositol 1,3,4,5,6-pentakisphosphate(10-) in the cytosol. ATP:1D-Myo-Inositol-1, 3, 4, 6-Tetrakisphosphate 5-Phosphotransferase (EC 2.7.1.140), encoded by WP_000604238.1 or SAG0362_RS118190.
- H2O + myo-inositol hexakisphosphate(12-) <-> myo-inositol 1,3,4,5,6-pentakisphosphate(10-) + phosphate in the cytosol. myo-Inositol-hexakisphosphate 6-phosphohydrolase, encoded by SAG0362_RS116825.
- H2O + 1D-myo-inositol 1-phosphate(2-) -> myo-inositol + phosphate in the cytosol. Myo-Inositol 1-Phosphatase (EC 3.1.3.25), encoded by SAG0362_RS116565.
- H2O + 1D-myo-inositol 3-phosphate(2-) -> myo-inositol + phosphate in the cytosol. Myo-Inositol 3-Phosphatase (EC 3.1.3.25), encoded by SAG0362_RS116565.
- H2O + 1D-myo-inositol 4-phosphate(2-) -> myo-inositol + phosphate in the cytosol. Myo-Inositol 4-Phosphatase (EC 3.1.3.25), encoded by SAG0362_RS116565.
- ATP + 1-phosphatidyl-1D-myo-inositol 4-phosphate(3-) <-> ADP + H+ + phosphatidylinositol 4,5-bisphosphate in the cytosol. ATP:1-phosphatidyl-1D-myo-inositol-4-phosphate 5-phosphotransferase, encoded by QOR44_RS03075 [WP_001127193.1].